De Novo Triacylglycerol Biosynthesis TG(19:0/19:0/20:0) (SMP0026163, PW027038)

Organism: Homo sapiens
Category: Metabolic

Steps:
1. NADH + Dihydroxyacetone phosphate + Hydrogen Ion => NAD + Glycerol 3-phosphate; enzyme: Glycerol-3-phosphate dehydrogenase [NAD(+)], cytoplasmic (GPD1)
2. Nonadecanoyl-CoA + Glycerol 3-phosphate => Coenzyme A + LPA(19:0/0:0); enzyme: Glycerol-3-phosphate acyltransferase 1, mitochondrial (GPAM)
3. Nonadecanoyl-CoA + LPA(19:0/0:0) => Coenzyme A + PA(19:0/19:0); enzyme: 1-acyl-sn-glycerol-3-phosphate acyltransferase alpha (AGPAT1)
4. PA(19:0/19:0) + Water => DG(19:0/19:0/0:0) + Phosphate; enzyme: Phosphatidate phosphatase LPIN1 (LPIN1)
5. DG(19:0/19:0/0:0) + Eicosanoyl-CoA => Coenzyme A + TG(19:0/19:0/20:0); enzyme: Diacylglycerol O-acyltransferase 1 (DGAT1)

Linked pathways:
Glycolysis via Dihydroxyacetone phosphate

Proteins:
Glycerol-3-phosphate acyltransferase 1, mitochondrial (GPAM, Q9HCL2); Glycerol-3-phosphate dehydrogenase [NAD(+)], cytoplasmic (GPD1, P21695); 1-acyl-sn-glycerol-3-phosphate acyltransferase alpha (AGPAT1, Q99943); Diacylglycerol O-acyltransferase 1 (DGAT1, O75907); Phosphatidate phosphatase LPIN1 (LPIN1, Q14693)

Metabolites:
Coenzyme A; DG(19:0/19:0/0:0); Dihydroxyacetone phosphate; Eicosanoyl-CoA; Glycerol 3-phosphate; Hydrogen Ion; LPA(19:0/0:0); NAD; NADH; Nonadecanoyl-CoA; PA(19:0/19:0); Phosphate; TG(19:0/19:0/20:0); Water

Summary:
A triglyceride (TG, triacylglycerol, TAG, or triacylglyceride) is an ester derived from glycerol and three fatty acids. Triglycerides are the main constituents of body fat in humans and other animals, as well as vegetable fat. They are also present in the blood to enable the bidirectional transference of adipose fat and blood glucose from the liver, and are a major component of human skin oils. (Wikipedia) De novo biosynthesis of triglycerides is also known as the phosphatidic acid pathway, and it is mainly associated with the liver and adipose tissue. All membrane-localized enzymes are coloured dark green in the image. First, dihydroxyacetone phosphate (or glycerone phosphate) from glycolysis is used by the cytosolic enzyme glycerol-3-phosphate dehydrogenase [NAD(+)] to synthesize sn-glycerol 3-phosphate. Second, the mitochondrial outer membrane enzyme glycerol-3-phosphate acyltransferase esterifies an acyl-group to the sn-1 position of sn-glycerol 3-phosphate to form 1-acyl-sn-glycerol 3-phosphate (lysophosphatidic acid or LPA). The next three steps are localized to the endoplasmic reticulum membrane. The enzyme 1-acyl-sn-glycerol-3-phosphate acyltransferase converts LPA into phosphatidic acid (1,2-diacyl-sn-glycerol 3-phosphate) by esterifying an acyl-group to the sn-2 position of the glycerol backbone. Next, magnesium-dependent phosphatidate phosphatase catalyzes the conversion of phosphatidic acid into diacylglycerol. Last, the enzyme diacylglycerol O-acyltransferase synthesizes triacylglycerol from diacylglycerol and a fatty acyl-CoA.

References:
PMID 18238778, PMID 21873652, PMID 16214399, PMID 8944226, PMID 24549054, PMID 7772607, PMID 14702039, PMID 17974005